# Cardiolipin Biosynthesis CL(16:1(9Z)/18:1(9Z)/18:0/20:3(11Z,14Z,17Z)) (SMP0210054)

Organism: Homo sapiens
Category: Metabolite Pathway / Metabolic

## Description
Cardiolipin (CL) is an important component of the inner mitochondrial membrane where it constitutes about 20% of the total lipid composition. It is essential for the optimal function of numerous enzymes that are involved in mitochondrial energy metabolism (Wikipedia). Cardiolipin biosynthesis occurs mainly in the mitochondria, but there also exists an alternative synthesis route for CDP-diacylglycerol that takes place in the endoplasmic reticulum. This second route may supplement this pathway. All membrane-localized enzymes are coloured dark green in the image. First, dihydroxyacetone phosphate (or glycerone phosphate) from glycolysis is used by the cytosolic enzyme glycerol-3-phosphate dehydrogenase [NAD(+)] to synthesize sn-glycerol 3-phosphate. Second, the mitochondrial outer membrane enzyme glycerol-3-phosphate acyltransferase esterifies an acyl-group to the sn-1 position of sn-glycerol 3-phosphate to form 1-acyl-sn-glycerol 3-phosphate (lysophosphatidic acid or LPA). Third, the enzyme 1-acyl-sn-glycerol-3-phosphate acyltransferase converts LPA into phosphatidic acid (PA or 1,2-diacyl-sn-glycerol 3-phosphate) by esterifying an acyl-group to the sn-2 position of the glycerol backbone. PA is then transferred to the inner mitochondrial membrane to continue cardiolipin synthesis. Fourth, magnesium-dependent phosphatidate cytidylyltransferase catalyzes the conversion of PA into CDP-diacylglycerol. Fifth, CDP-diacylglycerol--glycerol-3-phosphate 3-phosphatidyltransferase synthesizes phosphatidylglycerophosphate (PGP). Sixth, phosphatidylglycerophosphatase and protein-tyrosine phosphatase dephosphorylates PGP to form phosphatidylglycerol (PG). Last, cardiolipin synthase catalyzes the synthesis of cardiolipin by transferring a phosphatidyl group from a second CDP-diacylglycerol to PG. It requires a divalent metal cation cofactor.

## Reactions among these elements
1. Dihydroxyacetone phosphate + NADH => Glycerol 3-phosphate + NAD; catalysed by Glycerol-3-phosphate dehydrogenase [NAD(+)], cytoplasmic (GPD1)
2. LysoPA(16:1(9Z)/0:0) + Oleoyl-CoA => PA(16:1(9Z)/18:1(9Z)) + Coenzyme A; catalysed by 1-Acyl-sn-glycerol-3-phosphate acyltransferase epsilon (AGPAT5)
3. Cytidine triphosphate + PA(16:1(9Z)/18:1(9Z)) => Pyrophosphate + CDP-DG(16:1(9Z)/18:1(9Z)); catalysed by Phosphatidate cytidylyltransferase 2 (CDS2)
4. CDP-DG(16:1(9Z)/18:1(9Z)) + Glycerol 3-phosphate => PGP(16:1(9Z)/18:1(9Z)) + Cytidine monophosphate; catalysed by CDP-diacylglycerol--glycerol-3-phosphate 3-phosphatidyltransferase, mitochondrial (PGS1)

## Proteins
Glycerol-3-phosphate dehydrogenase [NAD(+)], cytoplasmic (GPD1, P21695); 1-Acyl-sn-glycerol-3-phosphate acyltransferase epsilon (AGPAT5, Q9NUQ2); Phosphatidate cytidylyltransferase 2 (CDS2, O95674); CDP-diacylglycerol--glycerol-3-phosphate 3-phosphatidyltransferase, mitochondrial (PGS1, Q32NB8); Phosphatidylglycerophosphatase and protein-tyrosine phosphatase 1 (PTPMT1, Q8WUK0); Cardiolipin synthase (CRLS1, Q9UJA2)

## Metabolites
CDP-DG(16:1(9Z)/18:1(9Z)); Cytidine monophosphate; Cytidine triphosphate; Dihydroxyacetone phosphate; Glycerol 3-phosphate; LysoPA(16:1(9Z)/0:0); NAD; NADH; Oleoyl-CoA; PA(16:1(9Z)/18:1(9Z)); PG(16:0/16:0); PGP(16:1(9Z)/18:1(9Z))

## References
PMID 16678169, PMID 21173190, PMID 22409430, PMID 16460752, PMID 24549054, PMID 7772607, PMID 14702039, PMID 17974005